Fatty acid activation in Propionibacterium acnes KPA171202
Subsystem of EMBL GEMs Propionibacterium acnes KPA171202, a genome-scale metabolic model of Propionibacterium acnes KPA171202. It holds 3 reactions and 2 genes.
The model file names no subsystems; reactions are grouped by the subsystem or pathway that their identifiers have in BiGG, VMH, KEGG or MetaCyc, so a group may be only a fragment of its pathway.

- ATP + CoA + Hexadecanoate (n-C16:0) => AMP + Palmitoyl-CoA (n-C16:0CoA) + Diphosphate in the cytosol. Fatty acid  CoA ligase  hexadecanoate (EC 6.2.1.3), encoded by WP_002530339.1 or WP_002531244.1.
- ATP + CoA + Hexadecenoate (n-C16:1) => AMP + Hexadecenoyl-CoA (n-C16:1CoA) + Diphosphate in the cytosol. Fatty acid  CoA ligase  hexadecenoate, encoded by WP_002531244.1.
- ATP + CoA + Octadecenoate (n-C18:1) => AMP + Octadecenoyl-CoA (n-C18:1CoA) + Diphosphate in the cytosol. Fatty acid  CoA ligase  octadecenoate, encoded by WP_002531244.1.

Genes: WP_002530339.1, WP_002531244.1